Peptidoglycan biosynthesis in [Acidaminococcus] sp. CAG:917 (metagenomic species pangenome msp_1286)
Subsystem of Gut microbiome atlas model msp_1286, a genome-scale metabolic model of [Acidaminococcus] sp. CAG:917 (metagenomic species pangenome msp_1286). It holds 8 reactions.
The model file names no subsystems; reactions are grouped by the subsystem or pathway that their identifiers have in BiGG, VMH, KEGG or MetaCyc, so a group may be only a fragment of its pathway.

reaction | equation | compartment | EC | gene rule | PMID
rxn03140: UDP-N-acetylmuramoyl-L-alanyl-D-glutamyl-L-lysine:alanyl-D-alanine | ATP + Ala-Ala + UDP-N-acetylmuramoyl-L-alanyl-D-glutamyl-L-lysine => ADP + Phosphate + H+ + UDP-N-acetylmuramoyl-L-alanyl-D-glutamyl-L-lysyl-D-alanyl-D-alanine | cytosol | 6.3.2.10 | - | -
rxn03141: UDP-N-acetylmuramoyl-L-alanyl-D-glutamyl-L-lysine:alanyl-D-alanine | ATP + Ala-Ala + UDP-N-acetylmuramoyl-L-alanyl-gamma-D-glutamyl-L-lysine => ADP + Phosphate + H+ + UDPMurAc(oyl-L-Ala-D-gamma-Glu-L-Lys-D-Ala-D-Ala) | cytosol | 6.3.2.10 | - | -
rxn03903: UDPMurAc(oyl-L-Ala-D-gamma-Glu-L-Lys-D-Ala-D-Ala):undecaprenyl- | Undecaprenylphosphate + UDPMurAc(oyl-L-Ala-D-gamma-Glu-L-Lys-D-Ala-D-Ala) <=> UMP + MurAc(oyl-L-Ala-D-gamma-Glu-L-Lys-D-Ala-D-Ala)-diphospho- undecaprenol | cytosol | 2.7.8.13 | - | -
rxn03904: UDPMurAc(oyl-L-Ala-D-gamma-Glu-L-Lys-D-Ala-D-Ala):undecaprenyl- | Undecaprenylphosphate + UDP-N-acetylmuramoyl-L-alanyl-D-glutamyl-6-carboxy-L-lysyl-D-alanyl- D-alanine <=> UMP + Undecaprenyl-diphospho-N-acetylmuramoyl-L-alanyl-D-glutamyl-meso-2-6-diaminopimeloyl-D-alanyl-D-alanine | cytosol | 2.7.8.13 | - | -
rxn03408: UDP-N-acetylglucosamine-N-acetylmuramyl-(pentapeptide)pyrophosphoryl-undecaprenol N-acetylglucosamine transferase | UDP-N-acetylglucosamine + Undecaprenyl-diphospho-N-acetylmuramoyl-L-alanyl-D-glutamyl-meso-2-6-diaminopimeloyl-D-alanyl-D-alanine <=> UDP + Undecaprenyl-diphospho-N-acetylmuramoyl--N-acetylglucosamine-L-ala-D-glu-meso-2-6-diaminopimeloyl-D-ala-D-ala | cytosol | 2.4.1.227 | - | -
rxn03933: UDP-N-acetylglucosamine-N-acetylmuramyl-(pentapeptide)pyrophosphoryl-undecaprenol N-acetylglucosamine transferase | UDP-N-acetylglucosamine + MurAc(oyl-L-Ala-D-gamma-Glu-L-Lys-D-Ala-D-Ala)-diphospho- undecaprenol <=> UDP + Undecaprenyl-diphospho-N-acetylmuramoyl-(N-acetylglucosamine)-L-alanyl-gamma-D-glutamyl-L-lysyl-D-alanyl-D-alanine | cytosol | 2.4.1.227 | - | -
rxn03407: Undecaprenyl-diphospho-N-acetylmuramoyl-(N-acetylglucosamine)- | ATP + NH3 + Undecaprenyl-diphospho-N-acetylmuramoyl-(N-acetylglucosamine)-L-alanyl-gamma-D-glutamyl-L-lysyl-D-alanyl-D-alanine => ADP + Phosphate + H+ + Undecaprenyl-diphospho-N-acetylmuramoyl-(N-acetylglucosamine)-L-alanyl-D-isoglutaminyl-L-lysyl-D-alanyl-D-alanine | cytosol | 6.3.1.2 | - | -
rxn03901: Undecaprenyl-diphosphate phosphohydrolase | H2O + Bactoprenyl diphosphate => Phosphate + H+ + Undecaprenylphosphate | cytosol | 3.6.1.27 | - | -